SRR9206389.asm1 (Gibbons-Lab/2021_microbiome_course_data): Transport, ABC system
Organism: an organism or community that the file does not name
7 reactions and 6 genes.
The model file names no subsystems; reactions are grouped by the subsystem or pathway that their identifiers have in BiGG, VMH, KEGG or MetaCyc, so a group may be only a fragment of its pathway.

1. GABA transport via ABC system  periplasm
   4-Aminobutanoate [periplasm] + ATP [cytosol] + H2O [cytosol] => 4-Aminobutanoate [cytosol] + ADP [cytosol] + H+ [cytosol] + Phosphate [cytosol]
   Genes: k141_52_146

2. L Alaninylglutamate  LalaLglu  transport via ABC system  periplasm
   L-alanine-L-glutamate [periplasm] + ATP [cytosol] + H2O [cytosol] => L-alanine-L-glutamate [cytosol] + ADP [cytosol] + H+ [cytosol] + Phosphate [cytosol]
   Genes: k141_35_139

3. Carnosine transport via ABC system  periplasm
   ATP [cytosol] + L-Carnosine [periplasm] + H2O [cytosol] => ADP [cytosol] + L-Carnosine [cytosol] + H+ [cytosol] + Phosphate [cytosol]
   Genes: k141_35_139

4. Phenylacetaldehyde transport via ABC system  periplasm
   ATP [cytosol] + H2O [cytosol] + Phenylacetaldehyde [periplasm] => ADP [cytosol] + H+ [cytosol] + Phenylacetaldehyde [cytosol] + Phosphate [cytosol]
   Genes: k141_40_7

5. Phenyl ethylamine transport via ABC system  periplasm
   ATP [cytosol] + H2O [cytosol] + Phenethylamine [periplasm] => ADP [cytosol] + H+ [cytosol] + Phenethylamine [cytosol] + Phosphate [cytosol]
   Genes: k141_40_7

6. Siroheme transport via ABC system  periplasm to cytosol
   ATP [cytosol] + H2O [cytosol] + Siroheme [periplasm] => ADP [cytosol] + H+ [cytosol] + Phosphate [cytosol] + Siroheme [cytosol]
   Genes: k141_33_264 and k141_90_213

7. Urea transport via ABC system (periplasm)
   ATP [cytosol] + H2O [cytosol] + Urea [periplasm] => ADP [cytosol] + H+ [cytosol] + Phosphate [cytosol] + Urea [cytosol]
   Genes: k141_89_46

Genes: k141_52_146, k141_35_139, k141_40_7, k141_33_264, k141_90_213, k141_89_46